KBase model GCF_000463505.1: Transport
Organism: Streptococcus anginosus C238
45 reactions and 32 genes.
The model file names no subsystems; reactions are grouped by the subsystem or pathway that their identifiers have in BiGG, VMH, KEGG or MetaCyc, so a group may be only a fragment of its pathway.

- H2O [cytosol] + ATP [cytosol] + L-methionine R-oxide [extracellular space] → ADP [cytosol] + Phosphate [cytosol] + H+ [cytosol] + L-methionine R-oxide [cytosol]. L-methionine R-oxide transport via ABC system, encoded by SANR_RS08395 and SANR_RS08380.
- H2O [cytosol] + ATP [cytosol] + L-alanylglycine [extracellular space] → ADP [cytosol] + Phosphate [cytosol] + H+ [cytosol] + L-alanylglycine [cytosol]. oligopeptide-transporting ATPase (EC 3.6.3.23, 3.A.1.5.-), encoded by SANR_RS08645 or SANR_RS08655 or SANR_RS08650 or SANR_RS06870 or (SANR_RS08670 and SANR_RS08665 and SANR_RS01795).
- H2O [cytosol] + ATP [cytosol] + ala-L-Thr-L [extracellular space] → ADP [cytosol] + Phosphate [cytosol] + H+ [cytosol] + ala-L-Thr-L [cytosol]. Dipeptide transport via ABC system (ala-thr) (EC 3.A.1.5.-), encoded by SANR_RS08645 or SANR_RS08655 or SANR_RS08650 or SANR_RS06870 or (SANR_RS08670 and SANR_RS08665 and SANR_RS01795).
- H2O [cytosol] + ATP [cytosol] + ala-L-glu-L [extracellular space] → ADP [cytosol] + Phosphate [cytosol] + H+ [cytosol] + ala-L-glu-L [cytosol]. Dipeptide transport via ABC system (ala-glu) (EC 3.A.1.5.-), encoded by SANR_RS08645 or SANR_RS08655 or SANR_RS08650 or SANR_RS06870 or (SANR_RS08670 and SANR_RS08665 and SANR_RS01795).
- Phosphoenolpyruvate [cytosol] + Salicin [extracellular space] ⇌ Pyruvate [cytosol] + Salicin-6P [cytosol]. salicin transport via PEP:Pyr PTS, encoded by SANR_RS07595 and SANR_RS09415.
- Phosphoenolpyruvate [cytosol] + LACT [extracellular space] ⇌ Pyruvate [cytosol] + Lactose-6-phosphate [cytosol]. Lactose transport via PEP:Pyr PTS, encoded by SANR_RS07680 or SANR_RS07685 or SANR_RS07680.
- H+ [extracellular space] + L-Leucine [extracellular space] ⇌ H+ [cytosol] + L-Leucine [cytosol]. Branched chain amino acid:H+ symporter (Leucine), encoded by SANR_RS04990.
- H2O [cytosol] + ATP [cytosol] + Cys-Gly [extracellular space] → ADP [cytosol] + Phosphate [cytosol] + H+ [cytosol] + Cys-Gly [cytosol]. oligopeptide-transporting ATPase (EC 3.6.3.23, 3.A.1.5.-), encoded by SANR_RS08645 or SANR_RS08655 or SANR_RS08650 or SANR_RS06870 or (SANR_RS08670 and SANR_RS08665 and SANR_RS01795).
- H2O [cytosol] + ATP [cytosol] + Gly-Met [extracellular space] → ADP [cytosol] + Phosphate [cytosol] + H+ [cytosol] + Gly-Met [cytosol]. oligopeptide-transporting ATPase (EC 3.6.3.23, 3.A.1.5.-), encoded by SANR_RS08645 or SANR_RS08655 or SANR_RS08650 or SANR_RS06870 or (SANR_RS08670 and SANR_RS08665 and SANR_RS01795).
- 0.5 O2 [cytosol] + 2.5 H+ [cytosol] + Ubiquinol-8 [cytosol] → H2O [cytosol] + 2.5 H+ [extracellular space] + Ubiquinone-8 [cytosol]. cytochrome oxidase bo3 (ubiquinol-8: 2.5 protons), encoded by SANR_RS06835 and SANR_RS06580 and SANR_RS04290 and SANR_RS06585 and SANR_RS04295.
- H2O [cytosol] + ATP [cytosol] + ala-L-asp-L [extracellular space] → ADP [cytosol] + Phosphate [cytosol] + H+ [cytosol] + ala-L-asp-L [cytosol]. oligopeptide-transporting ATPase (EC 3.6.3.23, 3.A.1.5.-), encoded by SANR_RS08645 or SANR_RS08655 or SANR_RS08650 or SANR_RS06870 or (SANR_RS08670 and SANR_RS08665 and SANR_RS01795).
- H+ [extracellular space] + L-Isoleucine [extracellular space] ⇌ H+ [cytosol] + L-Isoleucine [cytosol]. Branched chain amino acid:H+ symporter (Isoleucine), encoded by SANR_RS04990.
- H2O [cytosol] + ATP [cytosol] + Gly-Phe [extracellular space] → ADP [cytosol] + Phosphate [cytosol] + H+ [cytosol] + Gly-Phe [cytosol]. Gly-Phe ABC transporters (EC 3.A.1.5.-), encoded by SANR_RS08645 or SANR_RS08655 or SANR_RS08650 or SANR_RS06870 or (SANR_RS08670 and SANR_RS08665 and SANR_RS01795).
- H2O [cytosol] + ATP [cytosol] + Gly-Cys [extracellular space] → ADP [cytosol] + Phosphate [cytosol] + H+ [cytosol] + Gly-Cys [cytosol]. Gly-Cys ABC transporters (EC 3.A.1.5.-), encoded by SANR_RS08645 or SANR_RS08655 or SANR_RS08650 or SANR_RS06870 or (SANR_RS08670 and SANR_RS08665 and SANR_RS01795).
- H2O [cytosol] + ATP [cytosol] + Gly-Gln [extracellular space] → ADP [cytosol] + Phosphate [cytosol] + H+ [cytosol] + Gly-Gln [cytosol]. oligopeptide-transporting ATPase (EC 3.6.3.23, 3.A.1.5.-), encoded by SANR_RS08645 or SANR_RS08655 or SANR_RS08650 or SANR_RS06870 or (SANR_RS08670 and SANR_RS08665 and SANR_RS01795).
- H+ [extracellular space] + Riboflavin [extracellular space] ⇌ H+ [cytosol] + Riboflavin [cytosol]. riboflavin transport in via proton symport, encoded by SANR_RS08005.
- Zn2+ [cytosol] + H+ [extracellular space] + K+ [extracellular space] ⇌ Zn2+ [extracellular space] + H+ [cytosol] + K+ [cytosol]. ZN2t4, encoded by SANR_RS10640.
- H2O [cytosol] + ATP [cytosol] + Gly-Tyr [extracellular space] → ADP [cytosol] + Phosphate [cytosol] + H+ [cytosol] + Gly-Tyr [cytosol]. Gly-Try ABC transporters (EC 3.A.1.5.-), encoded by SANR_RS08645 or SANR_RS08655 or SANR_RS08650 or SANR_RS06870 or (SANR_RS08670 and SANR_RS08665 and SANR_RS01795).
- H+ [cytosol] + Na+ [extracellular space] ⇌ H+ [extracellular space] + Na+ [cytosol]. Proton sodium antiport, encoded by SANR_RS07975 or SANR_RS07975.
- Co2+ [cytosol] ⇌ Co2+ [extracellular space]. cobalt transport in/out via permease (no H+), encoded by SANR_RS09210 and SANR_RS07755.
- H2O [cytosol] + ATP [cytosol] + L-Methionine S-oxide [extracellular space] → ADP [cytosol] + Phosphate [cytosol] + H+ [cytosol] + L-Methionine S-oxide [cytosol]. L-methionine S-oxide transport via ABC system, encoded by SANR_RS08395 and SANR_RS08380.
- Cl- [cytosol] ⇌ Cl- [extracellular space]. chlorideion transport out via diffusion, encoded by SANR_RS03960.
- H2O [cytosol] + ATP [cytosol] + Ala-Leu [extracellular space] → ADP [cytosol] + Phosphate [cytosol] + H+ [cytosol] + Ala-Leu [cytosol]. oligopeptide-transporting ATPase (EC 3.6.3.23, 3.A.1.5.-), encoded by SANR_RS08645 or SANR_RS08655 or SANR_RS08650 or SANR_RS06870 or (SANR_RS08670 and SANR_RS08665 and SANR_RS01795).
- H+ [extracellular space] + K+ [extracellular space] + Cd2+ [cytosol] ⇌ H+ [cytosol] + K+ [cytosol] + Cd2+ [extracellular space]. cadminum transport out via antiport, encoded by SANR_RS10640.
- H2O [cytosol] + ATP [cytosol] + gly-asp-L [extracellular space] → ADP [cytosol] + Phosphate [cytosol] + H+ [cytosol] + gly-asp-L [cytosol]. oligopeptide-transporting ATPase (EC 3.6.3.23), encoded by SANR_RS08645 or SANR_RS08655 or SANR_RS08650 or SANR_RS06870 or (SANR_RS08670 and SANR_RS08665 and SANR_RS01795).
- H2O [cytosol] + ATP [cytosol] + gly-pro-L [extracellular space] → ADP [cytosol] + Phosphate [cytosol] + H+ [cytosol] + gly-pro-L [cytosol]. Dipeptide transport via ABC system (gly-pro-L) (EC 3.A.1.5.-), encoded by SANR_RS08645 or SANR_RS08655 or SANR_RS08650 or SANR_RS06870 or (SANR_RS08670 and SANR_RS08665 and SANR_RS01795).
- Sulfate [extracellular space] + H+ [extracellular space] ⇌ Sulfate [cytosol] + H+ [cytosol]. sulfate transport in via proton symport (EC 2.A.53.-.-), encoded by SANR_RS08405.
- H2O [cytosol] + ATP [cytosol] + Gly-Leu [extracellular space] → ADP [cytosol] + Phosphate [cytosol] + H+ [cytosol] + Gly-Leu [cytosol]. Gly-Leu ABC transporters (EC 3.A.1.5.-), encoded by SANR_RS08645 or SANR_RS08655 or SANR_RS08650 or SANR_RS06870 or (SANR_RS08670 and SANR_RS08665 and SANR_RS01795).
- H2O [cytosol] + ATP [cytosol] + BIOT [extracellular space] → ADP [cytosol] + Phosphate [cytosol] + H+ [cytosol] + BIOT [cytosol]. Biotin ABC transporter, encoded by SANR_RS04150.
- H2O [cytosol] + ATP [cytosol] + Mn2+ [extracellular space] → ADP [cytosol] + Phosphate [cytosol] + Mn2+ [cytosol] + H+ [cytosol]. ABC-type manganese permease complex (EC 3.6.3.35, 3.A.1.15.-, 7.2.2.c), encoded by SANR_RS01470 and SANR_RS01475 and SANR_RS01465.
- O2 [extracellular space] ⇌ O2 [cytosol]. O2 transport via diffusion, no gene assigned.
- H2O [cytosol] + ATP [cytosol] + gly-glu-L [extracellular space] → ADP [cytosol] + Phosphate [cytosol] + H+ [cytosol] + gly-glu-L [cytosol]. Dipeptide transport via ABC system (gly-glu), encoded by SANR_RS08645 or SANR_RS08655 or SANR_RS08650 or SANR_RS06870 or (SANR_RS08670 and SANR_RS08665 and SANR_RS01795).
- H+ [extracellular space] + L-Valine [extracellular space] ⇌ H+ [cytosol] + L-Valine [cytosol]. L-valine transport in via proton symport, encoded by SANR_RS04990.
- H2O [cytosol] + ATP [cytosol] + Ala-Gln [extracellular space] → ADP [cytosol] + Phosphate [cytosol] + H+ [cytosol] + Ala-Gln [cytosol]. oligopeptide-transporting ATPase (EC 3.6.3.23, 3.A.1.5.-), encoded by SANR_RS08645 or SANR_RS08655 or SANR_RS08650 or SANR_RS06870 or (SANR_RS08670 and SANR_RS08665 and SANR_RS01795).
- H+ [extracellular space] + Uracil [extracellular space] ⇌ H+ [cytosol] + Uracil [cytosol]. Uracil permease (EC 2.A.40.-.-), encoded by SANR_RS04565.
- H2O [cytosol] + ATP [cytosol] + met-L-ala-L [extracellular space] → ADP [cytosol] + Phosphate [cytosol] + H+ [cytosol] + met-L-ala-L [cytosol]. Dipeptide transport via ABC system (met-ala) (EC 3.A.1.5.-), encoded by SANR_RS08645 or SANR_RS08655 or SANR_RS08650 or SANR_RS06870 or (SANR_RS08670 and SANR_RS08665 and SANR_RS01795).
- H2O [cytosol] + ATP [cytosol] + gly-asn-L [extracellular space] → ADP [cytosol] + Phosphate [cytosol] + H+ [cytosol] + gly-asn-L [cytosol]. Dipeptide transport via ABC system (gly-asn) (EC 3.A.1.5.-), encoded by SANR_RS08645 or SANR_RS08655 or SANR_RS08650 or SANR_RS06870 or (SANR_RS08670 and SANR_RS08665 and SANR_RS01795).
- H2O [cytosol] + ATP [cytosol] + Ala-His [extracellular space] → ADP [cytosol] + Phosphate [cytosol] + H+ [cytosol] + Ala-His [cytosol]. oligopeptide-transporting ATPase (EC 3.6.3.23, 3.A.1.5.-), encoded by SANR_RS08645 or SANR_RS08655 or SANR_RS08650 or SANR_RS06870 or (SANR_RS08670 and SANR_RS08665 and SANR_RS01795).
- CO2 [extracellular space] ⇌ CO2 [cytosol]. CO2 transporter via diffusion, no gene assigned.
- NH3 [extracellular space] → NH3 [cytosol]. Ammonia transport via diffusion, no gene assigned.
- 4-Hydroxy-benzylalcohol [cytosol] → 4-Hydroxy-benzylalcohol [extracellular space]. transport of 4-hydroxybenzyl alcohol [extraorganism-cytosol](passive), no gene assigned.
- H2O [cytosol] + ATP [cytosol] + Cu2+ [extracellular space] → ADP [cytosol] + Phosphate [cytosol] + Cu2+ [cytosol] + H+ [cytosol]. Copper transport via ABC system, encoded by SANR_RS00615.
- H2O [cytosol] + ATP [cytosol] + Cu2+ [cytosol] → ADP [cytosol] + Phosphate [cytosol] + Cu2+ [extracellular space] + H+ [cytosol]. Copper-transporting ATPase (EC 3.6.3.-, 3.6.3.4, 3.A.3.-.-), encoded by SANR_RS00615.
- H2O [cytosol] + ATP [cytosol] + Mg [extracellular space] → ADP [cytosol] + Phosphate [cytosol] + H+ [cytosol] + Mg [cytosol]. Mg2+-importing ATPase (EC 3.6.3.2, 7.2.2.m), no gene assigned.
- Mg [cytosol] ⇌ Mg [extracellular space]. magnesium transport in/out via permease (no H+) (EC 1.A.35.-.-), encoded by SANR_RS09210 and SANR_RS07755.

Genes: SANR_RS08395, SANR_RS08380, SANR_RS08645, SANR_RS08655, SANR_RS08650, SANR_RS06870, SANR_RS08670, SANR_RS08665, SANR_RS01795, SANR_RS07595, SANR_RS09415, SANR_RS00615, SANR_RS04990, SANR_RS06835, SANR_RS06580, SANR_RS04290, SANR_RS06585, SANR_RS04295, SANR_RS07680, SANR_RS07685, SANR_RS08005, SANR_RS10640, SANR_RS07975, SANR_RS09210, SANR_RS07755, SANR_RS03960, SANR_RS08405, SANR_RS04150, SANR_RS01470, SANR_RS01475, SANR_RS01465, SANR_RS04565